SRR9222218.asm1 (Gibbons-Lab/2021_microbiome_course_data): Purine and Pyrimidine Biosynthesis
Organism: an organism or community that the file does not name
28 reactions and 33 genes.
The model file names no subsystems; reactions are grouped by the subsystem or pathway that their identifiers have in BiGG, VMH, KEGG or MetaCyc, so a group may be only a fragment of its pathway.

1. Adenylosuccinate synthase (ADSS), EC 6.3.4.4
   L-Aspartate + GTP + IMP => N6-(1,2-Dicarboxyethyl)-AMP + GDP + 2 H+ + Phosphate  (cytosol)
   Genes: k141_237_79

2. Adenylsuccinate lyase (ADSL1r), EC 4.3.2.2
   N6-(1,2-Dicarboxyethyl)-AMP <=> AMP + Fumarate  (cytosol)
   Genes: k141_112_26

3. Adenylosuccinate lyase (ADSL2r), EC 4.3.2.2
   (S)-2-[5-Amino-1-(5-phospho-D-ribosyl)imidazole-4-carboxamido]succinate <=> 5-Amino-1-(5-Phospho-D-ribosyl)imidazole-4-carboxamide + Fumarate  (cytosol)
   Genes: k141_112_26

4. Phosphoribosylaminoimidazolecarboxamide formyltransferase (AICART), EC 2.1.2.3
   10-Formyltetrahydrofolate + 5-Amino-1-(5-Phospho-D-ribosyl)imidazole-4-carboxamide <=> 5-Formamido-1-(5-phospho-D-ribosyl)imidazole-4-carboxamide + 5,6,7,8-Tetrahydrofolate  (cytosol)
   Genes: k141_112_23

5. IMP cyclohydrolase (IMPC), EC 2.1.2.3, 3.5.4.10
   H2O + IMP <=> 5-Formamido-1-(5-phospho-D-ribosyl)imidazole-4-carboxamide  (cytosol)
   Genes: k141_112_23

6. Phosphoribosylglycinamide formyltransferase (GARFT), EC 2.1.2.2
   10-Formyltetrahydrofolate + N1-(5-Phospho-D-ribosyl)glycinamide <=> N2-Formyl-N1-(5-phospho-D-ribosyl)glycinamide + H+ + 5,6,7,8-Tetrahydrofolate  (cytosol)
   Genes: k141_112_22 or k141_112_24

7. Phosphoribosylformylglycinamidine synthase (PRFGS), EC 6.3.5.3
   ATP + N2-Formyl-N1-(5-phospho-D-ribosyl)glycinamide + L-Glutamine + H2O => ADP + 2-(Formamido)-N1-(5-phospho-D-ribosyl)acetamidine + L-Glutamate + 2 H+ + Phosphate  (cytosol)
   Genes: k141_112_25 or k141_180_21

8. Phosphoribosylaminoimidazole synthase (PRAIS), EC 6.3.3.1
   ATP + 2-(Formamido)-N1-(5-phospho-D-ribosyl)acetamidine => ADP + 5-amino-1-(5-phospho-D-ribosyl)imidazole + H+ + Phosphate  (cytosol)
   Genes: k141_112_21 or k141_112_24

9. Phosphoribosylaminoimidazole carboxylase (AIRC2), EC 6.3.4.18
   5-amino-1-(5-phospho-D-ribosyl)imidazole + ATP + Bicarbonate => 5-phosphoribosyl-5-carboxyaminoimidazole + ADP + H+ + Phosphate  (cytosol)
   Genes: k141_112_19

10. Phosphoribosylaminoimidazole carboxylase (mutase rxn) (AIRC3), EC 5.4.99.18
   5-amino-1-(5-phospho-D-ribosyl)imidazole-4-carboxylate <=> 5-phosphoribosyl-5-carboxyaminoimidazole  (cytosol)
   Genes: k141_112_18 or k141_112_19

11. Aspartate carbamoyltransferase (ASPCT), EC 2.1.3.2
   L-Aspartate + Carbamoyl phosphate => N-Carbamoyl-L-aspartate + H+ + Phosphate  (cytosol)
   Genes: k141_237_87 or k141_237_88 or k141_6_8

12. Dihydroorotase (DHORTS), EC 3.5.2.3
   (S)-Dihydroorotate + H2O <=> N-Carbamoyl-L-aspartate + H+  (cytosol)
   Genes: k141_237_88 or k141_237_93 or k141_6_8

13. CTP synthase (glutamine) (CTPS2), EC 6.3.4.2
   ATP + L-Glutamine + H2O + UTP => ADP + CTP + L-Glutamate + 2 H+ + Phosphate  (cytosol)
   Genes: k141_237_72

14. Dihydoorotic acid dehydrogenase (quinone8) (DHORD2)
   (S)-Dihydroorotate + Ubiquinone-8 => Orotate + Ubiquinol-8  (cytosol)
   Genes: k141_237_91 or (k141_237_90 and k141_237_91)

15. Orotate phosphoribosyltransferase (ORPT), EC 2.4.2.10
   Orotidine 5'-phosphate + Diphosphate <=> Orotate + 5-Phospho-alpha-D-ribose 1-diphosphate  (cytosol)
   Genes: k141_112_20 or k141_237_17 or k141_237_89

16. Glutamine phosphoribosyldiphosphate amidotransferase (GLUPRT), EC 2.4.2.14
   L-Glutamine + H2O + 5-Phospho-alpha-D-ribose 1-diphosphate => L-Glutamate + Diphosphate + 5-Phospho-beta-D-ribosylamine  (cytosol)
   Genes: k141_112_20

17. Phosphoribosylglycinamide synthase (PRAGSr), EC 6.3.4.13
   ATP + Glycine + 5-Phospho-beta-D-ribosylamine <=> ADP + N1-(5-Phospho-D-ribosyl)glycinamide + H+ + Phosphate  (cytosol)
   Genes: k141_112_24

18. GAR transformylase-T (GART), EC 2.1.2.-
   ATP + Formate + N1-(5-Phospho-D-ribosyl)glycinamide => ADP + N2-Formyl-N1-(5-phospho-D-ribosyl)glycinamide + H+ + Phosphate  (cytosol)
   Genes: k141_112_22

19. Dihydroorotic acid (menaquinone-8) (DHORD5)
   (S)-Dihydroorotate + Menaquinone 8 => Menaquinol 8 + Orotate  (cytosol)
   Genes: (k141_182_2 and k141_237_90) or (k141_237_90 and k141_237_91)

20. Dihydoorotic acid dehydrogenase  irreversible (DHORDi), EC 1.3.99.11
   (S)-Dihydroorotate + O2 => Hydrogen peroxide + Orotate  (cytosol)
   Genes: k141_237_90

21. IMP dehydrogenase (IMPD), EC 1.1.1.205
   H2O + IMP + NAD+ => H+ + NADH + Xanthosine 5'-phosphate  (cytosol)
   Genes: k141_210_59

22. GMP synthase (GMPS), EC 6.3.5.2
   ATP + Ammonium + Xanthosine 5'-phosphate => AMP + GMP + 2 H+ + Diphosphate  (cytosol)
   Genes: k141_237_36 or k141_51_8 or k141_51_9

23. Guanylate kinase  GMPdATP (GK2), EC 2.7.4.8
   DATP + GMP <=> DADP + GDP  (cytosol)
   Genes: k141_212_33

24. GMP synthase (GMPS2), EC 6.3.5.2
   ATP + L-Glutamine + H2O + Xanthosine 5'-phosphate => AMP + L-Glutamate + GMP + 2 H+ + Diphosphate  (cytosol)
   Genes: k141_180_21 or k141_237_36 or k141_51_8 or k141_51_9

25. Orotidine-5'-phosphate decarboxylase (OMPDC), EC 4.1.1.23
   H+ + Orotidine 5'-phosphate => CO2 + UMP  (cytosol)
   Genes: k141_237_92

26. Phosphoribosylaminoimidazolesuccinocarboxamide synthase (PRASCSi), EC 6.3.2.6
   5-amino-1-(5-phospho-D-ribosyl)imidazole-4-carboxylate + L-Aspartate + ATP => (S)-2-[5-Amino-1-(5-phospho-D-ribosyl)imidazole-4-carboxamido]succinate + ADP + H+ + Phosphate  (cytosol)
   Genes: k141_112_19

27. YUMP synthetase (YUMPS)
   Alpha-D-Ribose 5-phosphate + Uracil <=> H2O + Pseudouridine 5 phosphate  (cytosol)
   Genes: k141_104_13 or k141_195_79 or k141_9_5 or (k141_210_12 and k141_212_40 and k141_213_135)

28. MNXR70450 (BARB)
   H2O + NAD+ + Uracil <=> Barbiturate + H+ + NADH  (cytosol)

Genes: k141_112_26, k141_237_79, k141_112_23, k141_112_19, k141_112_18, k141_237_87, k141_237_88, k141_6_8, k141_237_72, k141_237_91, k141_237_90, k141_182_2, k141_237_93, k141_112_22, k141_112_24, k141_212_33, k141_112_20, k141_237_36, k141_51_8, k141_51_9, k141_180_21, k141_210_59, k141_237_92, k141_237_17, k141_237_89, k141_112_21, k141_112_25, k141_104_13, k141_195_79, k141_9_5, k141_210_12, k141_212_40, k141_213_135